# Valine, leucine and isoleucine biosynthesis - Rickettsia canadensis McKiel
KEGG pathway rcm00290
Organism: Rickettsia canadensis McKiel (Prokaryotes > Bacteria > Alphaproteobacteria > Rickettsia)
Projected from a reference pathway through KEGG orthologs, so not all of it need apply to this organism.
Class: Metabolism > Amino acid metabolism

Reactions
  3-Methyl-2-oxobutanoic acid => L-Valine. L-Valine + 2-Oxoglutarate <=> 3-Methyl-2-oxobutanoic acid + L-Glutamate (R01214, EC 2.6.1.42). Catalysed by branched-chain amino acid aminotransferase: A1E_03215.
  (S)-3-Methyl-2-oxopentanoic acid => L-Isoleucine. L-Isoleucine + 2-Oxoglutarate <=> (S)-3-Methyl-2-oxopentanoic acid + L-Glutamate (R02199, EC 2.6.1.42). Catalysed by branched-chain amino acid aminotransferase: A1E_03215.
  L-Leucine <=> 4-Methyl-2-oxopentanoate. L-Leucine + 2-Oxoglutarate <=> 4-Methyl-2-oxopentanoate + L-Glutamate (R01090, EC 2.6.1.42). Catalysed by branched-chain amino acid aminotransferase: A1E_03215.
